Nitrogen Metabolism in Escherichia coli str. K-12 substr. MG1655
Subsystem of iJO1366 (dn8-bit/Muacc), a genome-scale metabolic model of Escherichia coli str. K-12 substr. MG1655. It holds 13 reactions and 16 genes.

1. nitric oxide dioxygenase, EC 1.14.12.17
   2 Nitric oxide + NADPH + 2 O2 → NADP+ + H+ + 2 Nitrate  (cytoplasm)
   Genes: hmp

2. nitric oxide dioxygenase, EC 1.14.12.17
   2 Nitric oxide + NADH + 2 O2 → H+ + NAD+ + 2 Nitrate  (cytoplasm)
   Genes: hmp

3. Nitrate reductase (Menaquinol-8) (periplasm), EC 1.7.99.4
   Menaquinol 8 [cytoplasm] + Nitrate [periplasm] → Menaquinone 8 [cytoplasm] + H2O [periplasm] + Nitrite [periplasm]
   Genes: (napB and napA) and napC

4. nitrite Reductase (Ubiquinole-8, periplasm)
   3 Ubiquinol-8 [cytoplasm] + Nitrite [periplasm] + 2 H+ [periplasm] → Ammonium [periplasm] + 3 Ubiquinone-8 [cytoplasm] + 2 H2O [periplasm]
   Genes: ((nrfA and nrfB) and nrfC) and nrfD

5. nitrite Reductase (Menaquinole-8, periplasm)
   3 Menaquinol 8 [cytoplasm] + Nitrite [periplasm] + 2 H+ [periplasm] → 3 Menaquinone 8 [cytoplasm] + Ammonium [periplasm] + 2 H2O [periplasm]
   Genes: ((nrfA and nrfB) and nrfC) and nrfD

6. NADH:flavorubredoxin oxidoreductase, EC 1.7.1.14
   H+ + 2 Nitric oxide + NADH → NAD+ + H2O + Nitrous oxide  (cytoplasm)
   Genes: norV and norW

7. Phenethylamine oxidase, EC 1.4.3.6
   O2 + H2O + Phenethylamine → Ammonium + Hydrogen peroxide + Phenylacetaldehyde  (periplasm)
   Genes: tynA

8. 4-(2-Aminoethyl)-1,2-benzenediol:oxygen oxidoreductase(deaminating)(flavin-containing), EC 1.4.3.6
   Dopamine + O2 + H2O → Ammonium + 3,4-Dihydroxyphenylacetaldehyde + Hydrogen peroxide  (periplasm)
   Genes: tynA

9. Tyramine:oxygen oxidoreductase(deaminating)(flavin-containing) (periplasm), EC 1.4.3.6
   Tyramine + O2 + H2O → Ammonium + 4-Hydroxyphenylacetaldehyde + Hydrogen peroxide  (periplasm)
   Genes: tynA

10. Ureidoglycolate hydrolase, EC 3.5.3.19
   2 H+ + H2O + (-)-Ureidoglycolate → 2 Ammonium + CO2 + Glyoxylate  (cytoplasm)
   Genes: allA

11. Cyanate aminohydrolase, EC 4.2.1.104
   3 H+ + Cyanate + Bicarbonate → Ammonium + 2 CO2  (cytoplasm)
   Genes: cynS

12. allantoinase, EC 3.5.2.5
   Allantoin + H2O → H+ + Allantoate  (cytoplasm)
   Genes: allB

13. Nitrate reductase (Ubiquinol-8), EC 1.7.99.4
   Ubiquinol-8 [cytoplasm] + Nitrate [periplasm] → Ubiquinone-8 [cytoplasm] + H2O [periplasm] + Nitrite [periplasm]
   Genes: (((napB and napA) and napC) and napG) and napH

Genes: hmp, nrfA, nrfB, nrfC, nrfD, napB, napA, napC, norV, norW, tynA, allA, cynS, allB, napG, napH